BiGGr 562_19211: Membrane Lipid Metabolism
Organism: Escherichia coli (genome 562.19211)
29 reactions and 10 genes.
The model file names no subsystems; reactions are grouped by the subsystem or pathway that their identifiers have in BiGG, VMH, KEGG or MetaCyc, so a group may be only a fragment of its pathway.

- oleoyl-CoA(4-) <=> trans-2-octadecenoyl-CoA(4-) in the cytosol. 3-cis-2-trans-enoyl-CoA isomerase (EC 5.3.3.8), encoded by DFKJHPJM_04363.
- (3S)-3-hydroxyoctadecanoyl-CoA(4-) <=> water + trans-2-octadecenoyl-CoA(4-) in the cytosol. 3-hydroxyacyl-CoA dehydratase (3-hydroxyoctadecanoyl-CoA) (EC 4.2.1.134, 4.2.1.17), encoded by DFKJHPJM_01377 or DFKJHPJM_04363.
- (9Z)-myristoleoyl-CoA(4-) <=> trans-tetradec-2-enoyl-CoA(4-) in the cytosol. 3-cis-2-trans-enoyl-CoA isomerase (EC 5.3.3.8), encoded by DFKJHPJM_04363.
- (S)-3-hydroxytetradecanoyl-CoA(4-) <=> water + trans-tetradec-2-enoyl-CoA(4-) in the cytosol. 3-hydroxyacyl-CoA dehydratase (3-hydroxytetradecanoyl-CoA) (EC 4.2.1.17, 4.2.1.74), encoded by DFKJHPJM_01377 or DFKJHPJM_04363.
- palmitoleoyl-CoA(4-) <=> (E)-hexadec-2-enoyl-CoA(4-) in the cytosol. 3-cis-2-trans-enoyl-CoA isomerase (EC 5.3.3.8), encoded by DFKJHPJM_04363.
- (S)-3-hydroxypalmitoyl-CoA(4-) <=> water + (E)-hexadec-2-enoyl-CoA(4-) in the cytosol. 3-hydroxyacyl-CoA dehydratase (3-hydroxyhexadecanoyl-CoA) (EC 4.2.1.17, 4.2.1.74), encoded by DFKJHPJM_01377 or DFKJHPJM_04363.
- (S)-3-hydroxydecanoyl-CoA(4-) <=> trans-dec-2-enoyl-CoA(4-) + water in the cytosol. 3-hydroxyacyl-CoA dehydratase (3-hydroxydecanoyl-CoA) (EC 4.2.1.17, 4.2.1.74), encoded by DFKJHPJM_01377 or DFKJHPJM_04363.
- acetyl-CoA(4-) + ATP(4-) + hydrogencarbonate => ADP(3-) + hydron + malonyl-CoA(5-) + hydrogenphosphate in the cytosol. acetyl-CoA carboxylase (EC 6.4.1.2), encoded by DFKJHPJM_01401 and DFKJHPJM_00480 and DFKJHPJM_00479 and DFKJHPJM_03573.
- 3-oxotetradecanoyl-CoA(4-) + hydron + NADH(2-) <=> (S)-3-hydroxytetradecanoyl-CoA(4-) + NAD(1-) in the cytosol. 3-hydroxyacyl-CoA dehydrogenase (3-oxotetradecanoyl-CoA) (EC 1.1.1.211, 1.1.1.35), encoded by DFKJHPJM_04363 or DFKJHPJM_01377.
- 3-oxodecanoyl-CoA(4-) + hydron + NADH(2-) <=> (S)-3-hydroxydecanoyl-CoA(4-) + NAD(1-) in the cytosol. 3-hydroxyacyl-CoA dehydrogenase (3-oxodecanoyl-CoA) (EC 1.1.1.211, 1.1.1.35), encoded by DFKJHPJM_04363 or DFKJHPJM_01377.
- 3-oxolauroyl-CoA(4-) + hydron + NADH(2-) <=> (S)-3-hydroxylauroyl-CoA(4-) + NAD(1-) in the cytosol. 3-hydroxyacyl-CoA dehydrogenase (3-oxododecanoyl-CoA) (EC 1.1.1.211, 1.1.1.35), encoded by DFKJHPJM_04363 or DFKJHPJM_01377.
- (S)-3-hydroxylauroyl-CoA(4-) <=> trans-dodec-2-enoyl-CoA(4-) + water in the cytosol. 3-hydroxyacyl-CoA dehydratase (3-hydroxydodecanoyl-CoA) (EC 4.2.1.17, 4.2.1.74), encoded by DFKJHPJM_01377 or DFKJHPJM_04363.
- 3-oxopalmitoyl-CoA(4-) + hydron + NADH(2-) <=> (S)-3-hydroxypalmitoyl-CoA(4-) + NAD(1-) in the cytosol. 3-hydroxyacyl-CoA dehydrogenase (3-oxohexadecanoyl-CoA) (EC 1.1.1.211, 1.1.1.35), encoded by DFKJHPJM_01377 or DFKJHPJM_04363.
- acetoacetyl-CoA(4-) + hydron + NADH(2-) <=> (S)-3-hydroxybutanoyl-CoA(4-) + NAD(1-) in the cytosol. 3-hydroxyacyl-CoA dehydrogenase (acetoacetyl-CoA) (EC 1.1.1.35), encoded by DFKJHPJM_04363 or DFKJHPJM_01377.
- (S)-3-hydroxybutanoyl-CoA(4-) <=> crotonoyl-CoA(4-) + water in the cytosol. 3-hydroxyacyl-CoA dehydratase (3-hydroxybutanoyl-CoA) (EC 4.2.1.150, 4.2.1.17, 4.2.1.55), encoded by DFKJHPJM_01377 or DFKJHPJM_04363.
- 3-oxohexanoyl-CoA(4-) + hydron + NADH(2-) <=> (S)-3-hydroxyhexanoyl-CoA(4-) + NAD(1-) in the cytosol. 3-hydroxyacyl-CoA dehydrogenase (3-oxohexanoyl-CoA) (EC 1.1.1.211, 1.1.1.35), encoded by DFKJHPJM_04363 or DFKJHPJM_01377.
- (S)-3-hydroxyhexanoyl-CoA(4-) <=> water + trans-hex-2-enoyl-CoA(4-) in the cytosol. 3-hydroxyacyl-CoA dehydratase (3-hydroxyhexanoyl-CoA) (EC 4.2.1.17, 4.2.1.74), encoded by DFKJHPJM_01377 or DFKJHPJM_04363.
- 3-oxooctanoyl-CoA(4-) + hydron + NADH(2-) <=> (S)-3-hydroxyoctanoyl-CoA(4-) + NAD(1-) in the cytosol. 3-hydroxyacyl-CoA dehydrogenase (3-oxooctanoyl-CoA) (EC 1.1.1.211, 1.1.1.35), encoded by DFKJHPJM_04363 or DFKJHPJM_01377.
- (S)-3-hydroxyoctanoyl-CoA(4-) <=> water + trans-oct-2-enoyl-CoA(4-) in the cytosol. 3-hydroxyacyl-CoA dehydratase (3-hydroxyoctanoyl-CoA) (EC 4.2.1.17, 4.2.1.74), encoded by DFKJHPJM_01377 or DFKJHPJM_04363.
- 3-oxooctadecanoyl-CoA(4-) + hydron + NADH(2-) <=> (3S)-3-hydroxyoctadecanoyl-CoA(4-) + NAD(1-) in the cytosol. 3-hydroxyacyl-CoA dehydrogenase (3-oxooctadecanoyl-CoA), peroxisomal (EC 1.1.1.35), encoded by DFKJHPJM_04363 or DFKJHPJM_01377.
- acetyl-CoA(4-) + myristoyl-CoA(4-) <=> 3-oxopalmitoyl-CoA(4-) + coenzyme A(4-) in the cytosol. acetyl-CoA C-acyltransferase (tetradecanoyl-CoA) (r), encoded by DFKJHPJM_01376 or DFKJHPJM_04364.
- acetyl-CoA(4-) + butyryl-CoA(4-) <=> 3-oxohexanoyl-CoA(4-) + coenzyme A(4-) in the cytosol. acetyl-CoA C-acyltransferase (butanoyl-CoA) (r) (EC 2.3.1.16, 2.3.1.9), encoded by DFKJHPJM_01376 or DFKJHPJM_04364.
- acetyl-CoA(4-) + hexanoyl-CoA(4-) <=> 3-oxooctanoyl-CoA(4-) + coenzyme A(4-) in the cytosol. acetyl-CoA C-acyltransferase (hexanoyl-CoA) (r) (EC 2.3.1.9), encoded by DFKJHPJM_01376 or DFKJHPJM_04364.
- acetyl-CoA(4-) + octanoyl-CoA(4-) <=> 3-oxodecanoyl-CoA(4-) + coenzyme A(4-) in the cytosol. acetyl-CoA C-acyltransferase (octanoyl-CoA) (r) (EC 2.3.1.16, 2.3.1.9), encoded by DFKJHPJM_01376 or DFKJHPJM_04364.
- acetyl-CoA(4-) + decanoyl-CoA(4-) <=> 3-oxolauroyl-CoA(4-) + coenzyme A(4-) in the cytosol. acetyl-CoA C-acyltransferase (decanoyl-CoA) (r) (EC 2.3.1.9), encoded by DFKJHPJM_04364 or DFKJHPJM_01376.
- acetyl-CoA(4-) + lauroyl-CoA(4-) <=> 3-oxotetradecanoyl-CoA(4-) + coenzyme A(4-) in the cytosol. acetyl-CoA C-acyltransferase (dodecanoyl-CoA) (r), encoded by DFKJHPJM_01376 or DFKJHPJM_04364.
- 2 acetyl-CoA(4-) <=> acetoacetyl-CoA(4-) + coenzyme A(4-) in the cytosol. acetyl-CoA C-acetyltransferase (EC 2.3.1.9), encoded by DFKJHPJM_01495 or DFKJHPJM_01376 or DFKJHPJM_04364.
- 3-oxooctadecanoyl-CoA(4-) + coenzyme A(4-) <=> acetyl-CoA(4-) + palmitoyl-CoA(4-) in the cytosol. acetyl-CoA acyltransferase (hexadecanoyl-CoA), (r), encoded by DFKJHPJM_01376 or DFKJHPJM_04364.
- acetyl-CoA(4-) + oxalate(2-) <=> acetate + oxalyl-CoA(5-) in the cytosol. acetyl-CoA:oxalate CoA-transferase, encoded by DFKJHPJM_01359.

Genes: DFKJHPJM_01377, DFKJHPJM_04363, DFKJHPJM_01401, DFKJHPJM_00480, DFKJHPJM_00479, DFKJHPJM_03573, DFKJHPJM_01376, DFKJHPJM_04364, DFKJHPJM_01495, DFKJHPJM_01359